# De Novo Triacylglycerol Biosynthesis TG(20:3(8Z,11Z,14Z)/22:5(4Z,7Z,10Z,13Z,16Z)/22:5(7Z,10Z,13Z,16Z,19Z)) (SMP0092047, PW093068)

Organism: Rattus norvegicus
Category: Metabolic

## Description
A triglyceride (TG, triacylglycerol, TAG, or triacylglyceride) is an ester derived from glycerol and three fatty acids. Triglycerides are the main constituents of body fat in humans and other animals, as well as vegetable fat. They are also present in the blood to enable the bidirectional transference of adipose fat and blood glucose from the liver, and are a major component of human skin oils (Wikipedia). De novo biosynthesis of triglycerides is also known as the phosphatidic acid pathway, and it is mainly associated with the liver and adipose tissue. All membrane-localized enzymes are coloured dark green in the image. First, dihydroxyacetone phosphate (or glycerone phosphate) from glycolysis is used by the cytosolic enzyme glycerol-3-phosphate dehydrogenase [NAD(+)] to synthesize sn-glycerol 3-phosphate. Second, the mitochondrial outer membrane enzyme glycerol-3-phosphate acyltransferase esterifies an acyl-group to the sn-1 position of sn-glycerol 3-phosphate to form 1-acyl-sn-glycerol 3-phosphate (lysophosphatidic acid or LPA). The next three steps are localized to the endoplasmic reticulum membrane. The enzyme 1-acyl-sn-glycerol-3-phosphate acyltransferase converts LPA into phosphatidic acid (1,2-diacyl-sn-glycerol 3-phosphate) by esterifying an acyl-group to the sn-2 position of the glycerol backbone. Next, magnesium-dependent phosphatidate phosphatase catalyzes the conversion of phosphatidic acid into diacylglycerol. Last, the enzyme diacylglycerol O-acyltransferase synthesizes triacylglycerol from diacylglycerol and a fatty acyl-CoA.

## Reactions
1. NADH + Dihydroxyacetone phosphate + Hydrogen Ion => NAD + Glycerol 3-phosphate; catalyst: Glycerol-3-phosphate dehydrogenase [NAD(+)], cytoplasmic (Gpd1l)
2. Dihomo-gamma-Linolenoyl-CoA + Glycerol 3-phosphate => Coenzyme A + LPA(20:3(8Z,11Z,14Z)/0:0); catalyst: Glycerol-3-phosphate acyltransferase 2, mitochondrial (Gpat2)
3. Transport: LPA(20:3(8Z,11Z,14Z)/0:0) [Mitochondrial Outer Membrane] => LPA(20:3(8Z,11Z,14Z)/0:0) [Endoplasmic Reticulum Membrane]
4. Osbondoyl-CoA + LPA(20:3(8Z,11Z,14Z)/0:0) => Coenzyme A + PA(20:3(8Z,11Z,14Z)/22:5(4Z,7Z,10Z,13Z,16Z)); catalyst: 1-acylglycerol-3-phosphate O-acyltransferase 1
5. Water + PA(20:3(8Z,11Z,14Z)/22:5(4Z,7Z,10Z,13Z,16Z)) => Phosphate + DG(20:3(8Z,11Z,14Z)/22:5(4Z,7Z,10Z,13Z,16Z)/0:0); catalyst: Lipin 2
6. Clupanodonoyl-CoA + DG(20:3(8Z,11Z,14Z)/22:5(4Z,7Z,10Z,13Z,16Z)/0:0) => Coenzyme A + TG(20:3(8Z,11Z,14Z)/22:5(4Z,7Z,10Z,13Z,16Z)/22:5(7Z,10Z,13Z,16Z,19Z)); catalyst: Diacylglycerol O-acyltransferase (Dgat1)

## Linked pathways
Glycolysis via Dihydroxyacetone phosphate

## Proteins
Glycerol-3-phosphate dehydrogenase [NAD(+)] (Gpd1l, D3ZAP9); Glycerol-3-phosphate acyltransferase 2, mitochondrial (Gpat2, D3ZI76); 1-acylglycerol-3-phosphate O-acyltransferase 1; Lipin 2; Diacylglycerol O-acyltransferase 1 (Dgat1, Q9ERM3)

## Metabolites
Clupanodonoyl-CoA; Coenzyme A; DG(20:3(8Z,11Z,14Z)/22:5(4Z,7Z,10Z,13Z,16Z)/0:0); Dihomo-gamma-Linolenoyl-CoA; Dihydroxyacetone phosphate; Glycerol 3-phosphate; Hydrogen Ion; LPA(20:3(8Z,11Z,14Z)/0:0); NAD; NADH; Osbondoyl-CoA; PA(20:3(8Z,11Z,14Z)/22:5(4Z,7Z,10Z,13Z,16Z)); Phosphate; TG(20:3(8Z,11Z,14Z)/22:5(4Z,7Z,10Z,13Z,16Z)/22:5(7Z,10Z,13Z,16Z,19Z)); Water